Alanine and aspartate metabolism in Blautia sp YL58
Subsystem of AGORA2 Blautia sp YL58, a genome-scale metabolic model of Blautia sp YL58, version 2.01. It holds 9 reactions and 15 genes.

- L-alanine + H2O + NAD+ <=> H+ + NADH + Ammonium + Pyruvate in the cytosol. Alanine dehydrogenase (EC 1.4.1.1), encoded by A4V09_RS01705. MetaNetX MNXR81648.
- L-alanine <=> D-alanine in the cytosol. Alanine Racemase (EC 5.1.1.1), encoded by A4V09_RS07865. Rhea 20252; KEGG R00401; MetaNetX MNXR95693.
- 2 D-alanine + ATP => ADP + D-Alanyl-D-alanine + H+ + phosphate in the cytosol. D-alanine--D-alanine ligase (EC 6.3.2.4), no gene assigned. MetaNetX MNXR614.
- L-aspartate + ATP + L-citrulline => AMP + N(omega)-(L-Arginino)succinate + H+ + Diphosphate in the cytosol. Argininosuccinate Synthase (EC 6.3.4.5), encoded by A4V09_RS13670. Rhea 10935; KEGG R01954; MetaNetX MNXR95949.
- N(omega)-(L-Arginino)succinate <=> L-arginine + Fumarate in the cytosol. Argininosuccinate Lyase (EC 4.3.2.1), encoded by A4V09_RS04445. Rhea 24023; KEGG R01086; MetaNetX MNXR95948.
- L-aspartate + ATP + L-glutamine + H2O => AMP + L-asparagine + L-glutamate + H+ + Diphosphate in the cytosol. Asparagine Synthase (Glutamine-Hydrolysing) (EC 6.3.5.4), encoded by A4V09_RS01500. Rhea 12231; KEGG R00578; MetaNetX MNXR96059.
- 2-Oxoglutarate + L-aspartate <=> L-glutamate + Oxaloacetate in the cytosol. Aspartate Transaminase (EC 2.6.1.1), encoded by A4V09_RS05020 or A4V09_RS09865 or A4V09_RS06425 or A4V09_RS19570 or A4V09_RS02890 or A4V09_RS23440. Rhea 21827; KEGG R00355; MetaNetX MNXR96079.
- L-aspartate + ATP + Ammonium => AMP + L-asparagine + H+ + Diphosphate in the cytosol. asparagine synthetase (EC 6.3.1.1), encoded by A4V09_RS16495. MetaNetX MNXR81756.
- L-aspartate => Fumarate + Ammonium in the cytosol. L-aspartase (EC 4.3.1.1), encoded by A4V09_RS11945 or A4V09_RS09415 or A4V09_RS11930. Rhea 16604; KEGG R00490; MetaNetX MNXR96099.